Inositol phosphate metabolism in Helicobacter pylori BCS100H1
Subsystem of AGORA2 Helicobacter pylori BCS100H1, a genome-scale metabolic model of Helicobacter pylori BCS100H1, version 2.01. It holds 3 reactions and 4 genes.
Reactions are grouped by the subsystem they have in other AGORA2 strains.

- ATP + 1D-myo-inositol 1,4,5-trisphosphate(6-) → ADP + proton + 1D-myo-inositol 1,3,4,5-tetrakisphosphate(8-) in the cytoplasm. Inositol-1, 4, 5-Trisphosphate 3-Kinase, encoded by WP_000833970.1 or HPBCS100H1_RS02045. MetaNetX MNXR101564.
- Water + myo-inositol hexakisphosphate(12-) ⇌ myo-inositol 1,3,4,5,6-pentakisphosphate(10-) + hydrogenphosphate in the cytoplasm. myo-Inositol-hexakisphosphate 6-phosphohydrolase, encoded by HPBCS100H1_RS07925.
- ATP + 1-phosphatidyl-1D-myo-inositol 4-phosphate(3-) ⇌ ADP + proton + phosphatidylinositol 4,5-bisphosphate in the cytoplasm. ATP:1-phosphatidyl-1D-myo-inositol-4-phosphate 5-phosphotransferase, encoded by WP_001216273.1.

Genes: WP_000833970.1, HPBCS100H1_RS02045, HPBCS100H1_RS07925, WP_001216273.1